Nucleotides in an organism or community that the file does not name
Subsystem of SRR9222438.asm1 (Gibbons-Lab/2021_microbiome_course_data), a genome-scale metabolic model of an organism or community that the file does not name. It holds 6 reactions and 2 genes.
The model file names no subsystems; reactions are grouped by the subsystem or pathway that their identifiers have in BiGG, VMH, KEGG or MetaCyc, so a group may be only a fragment of its pathway.

- DAMP + DATP <-> 2 DADP in the cytosol. Adenylate kinase (d form), encoded by k141_43_23.
- ADPglucose + H2O -> AMP + D-Glucose 1-phosphate + 2 H+ in the cytosol. ADPglucose diphosphatase (EC 3.6.1.13, 3.6.1.21, 3.6.1.9), no gene assigned.
- CMP + CTP <-> 2 CDP in the cytosol. Adenylate kinase, encoded by k141_43_23.
- CTP + DCMP <-> CDP + DCDP in the cytosol. Adenylate kinase, encoded by k141_43_23.
- ATP + DIDP; 2'-deoxyinosine-5'-diphosphate(3-) <-> ADP + DITP(4-) in the cytosol. Nucleoside-diphosphate kinase (ATP dIDP) (EC 2.7.4.6), encoded by k141_43_553.
- ATP + H+ + Sulfate -> Adenosine 5'-phosphosulfate + Diphosphate in the cytosol. Sulfate adenylyltransferase (EC 2.7.7.4), no gene assigned.

Genes: k141_43_23, k141_43_553